iCN718 strain model 470.2668: Nucleotide sugars metabolism
Organism: Acinetobacter baumannii strain 470.2668
5 reactions and 1 gene.

1. Glucose-1-phosphate thymidylyltransferase (G1PTT), EC 2.7.7.24
   DTTP C10H13N2O14P3 + D-Glucose 1-phosphate + H+ → DTDPglucose + Diphosphate  (cytosol)

2. DTDPglucose 4,6-dehydratase (TDPGDH), EC 4.2.1.46
   DTDPglucose → DTDP-4-dehydro-6-deoxy-D-glucose + H2O  (cytosol)

3. DTDP-4-dehydrorhamnose 3,5-epimerase (TDPDRE), EC 5.1.3.13
   DTDP-4-dehydro-6-deoxy-D-glucose → DTDP-4-dehydro-6-deoxy-L-mannose  (cytosol)

4. DTDP-4-dehydrorhamnose reductase (TDPDRR), EC 1.1.1.133
   DTDP-4-dehydro-6-deoxy-L-mannose + H+ + Nicotinamide adenine dinucleotide phosphate - reduced → DTDP-L-rhamnose + Nicotinamide adenine dinucleotide phosphate  (cytosol)

5. UDPglucose 4-epimerase (UDG4EP)
   DTDPglucose ⇌ Dtdp-galactose  (cytosol)
   Genes: ABAYE1562